# Nucleotide metabolism - Cytobacillus firmus
KEGG pathway cfir01232
Organism: Cytobacillus firmus (Prokaryotes > Bacteria > Bacilli > Cytobacillus)
The steps and any description are KEGG's general ones. This genome's genes are matched to them by orthology.
Class: Pathway map

## Deoxyribonucleotide biosynthesis, ADP/GDP/CDP/UDP => dATP/dGTP/dCTP/dUTP (module M00053, complete in this genome)
Step 1: ADP => dADP. dADP + Thioredoxin disulfide + H2O <=> Thioredoxin + ADP (R02017, EC 1.17.4.1). Catalysed by ribonucleoside-diphosphate reductase alpha chain: NAF01_16385, NAF01_18395; ribonucleoside-diphosphate reductase beta chain: NAF01_16380.
Step 2: dADP <=> dATP. ATP + dADP <=> ADP + dATP (R01137, EC 2.7.4.6). Catalysed by nucleoside-diphosphate kinase: ndk (NAF01_17565).
Step 3: New starting compound: GDP => dGDP. dGDP + Thioredoxin disulfide + H2O <=> GDP + Thioredoxin (R02019, EC 1.17.4.1). Catalysed by ribonucleoside-diphosphate reductase alpha chain: NAF01_16385, NAF01_18395; ribonucleoside-diphosphate reductase beta chain: NAF01_16380.
Step 4: dGDP <=> dGTP. ATP + dGDP <=> ADP + dGTP (R01857, EC 2.7.4.6). Catalysed by nucleoside-diphosphate kinase: ndk.
Step 5: New starting compound: CDP => dCDP. dCDP + Thioredoxin disulfide + H2O <=> Thioredoxin + CDP (R02024, EC 1.17.4.1). Catalysed by ribonucleoside-diphosphate reductase alpha chain: NAF01_16385, NAF01_18395; ribonucleoside-diphosphate reductase beta chain: NAF01_16380.
Step 6: dCDP <=> dCTP. ATP + dCDP <=> ADP + dCTP (R02326, EC 2.7.4.6). Catalysed by nucleoside-diphosphate kinase: ndk.
Step 7: New starting compound: UDP <=> dUDP. dUDP + Thioredoxin disulfide + H2O <=> Thioredoxin + UDP (R02018, EC 1.17.4.1). Catalysed by ribonucleoside-diphosphate reductase alpha chain: NAF01_16385, NAF01_18395; ribonucleoside-diphosphate reductase beta chain: NAF01_16380.
Step 8: dUDP <=> dUTP. ATP + dUDP <=> ADP + dUTP (R02331, EC 2.7.4.6). Catalysed by nucleoside-diphosphate kinase: ndk.

## Guanine ribonucleotide biosynthesis, IMP => GDP,GTP (module M00050, complete in this genome)
Step 1: IMP => Xanthosine 5'-phosphate. IMP + NAD+ + H2O <=> Xanthosine 5'-phosphate + NADH + H+ (R01130, EC 1.1.1.205). Catalysed by IMP dehydrogenase: guaB (NAF01_00075).
Step 2: Xanthosine 5'-phosphate => GMP. ATP + Xanthosine 5'-phosphate + Ammonia <=> AMP + Diphosphate + GMP (R01230, EC 6.3.5.2). Catalysed by GMP synthase (glutamine-hydrolysing): guaA (NAF01_01740). Alternatively: ATP + Xanthosine 5'-phosphate + L-Glutamine + H2O <=> AMP + Diphosphate + GMP + L-Glutamate (R01231, EC 6.3.5.2). Catalysed by GMP synthase (glutamine-hydrolysing): guaA.
Step 3: GMP <=> GDP. ATP + GMP <=> ADP + GDP (R00332, EC 2.7.4.8). Catalysed by guanylate kinase: gmk (NAF01_08900).
Step 4: GDP <=> GTP. ATP + GDP <=> ADP + GTP (R00330, EC 2.7.4.6). Catalysed by nucleoside-diphosphate kinase: ndk.

## Pyrimidine ribonucleotide biosynthesis, UMP => UDP/UTP,CDP/CTP (module M00052, complete in this genome)
Step 1: UMP <=> UDP. ATP + UMP <=> ADP + UDP (R00158, EC 2.7.4.22). Catalysed by uridylate kinase: pyrH (NAF01_09365).
Step 2: UDP <=> UTP. ATP + UDP <=> ADP + UTP (R00156, EC 2.7.4.6). Catalysed by nucleoside-diphosphate kinase: ndk.
Step 3: UTP => CTP. ATP + UTP + Ammonia <=> ADP + Orthophosphate + CTP (R00571, EC 6.3.4.2). Catalysed by CTP synthase: NAF01_23985. Alternatively: ATP + UTP + L-Glutamine + H2O <=> ADP + Orthophosphate + CTP + L-Glutamate (R00573, EC 6.3.4.2). Catalysed by CTP synthase: NAF01_23985.
Step 4: CTP <=> CDP. ATP + CDP <=> ADP + CTP (R00570, EC 2.7.4.6). Catalysed by nucleoside-diphosphate kinase: ndk.

## Adenine ribonucleotide biosynthesis, IMP => ADP,ATP (module M00049, complete in this genome)
Step 1: IMP => N6-(1,2-Dicarboxyethyl)-AMP. GTP + IMP + L-Aspartate <=> GDP + Orthophosphate + N6-(1,2-Dicarboxyethyl)-AMP (R01135, EC 6.3.4.4). Catalysed by adenylosuccinate synthase: NAF01_24785.
Step 2: N6-(1,2-Dicarboxyethyl)-AMP => AMP. N6-(1,2-Dicarboxyethyl)-AMP <=> Fumarate + AMP (R01083, EC 4.3.2.2). Catalysed by adenylosuccinate lyase: purB (NAF01_01795).
Step 3: AMP <=> ADP. ATP + AMP <=> 2 ADP (R00127, EC 2.7.4.3). Catalysed by adenylate kinase: NAF01_00805.
Step 4: ADP <=> ATP. ATP + NDP <=> ADP + Nucleoside triphosphate (R00331, EC 2.7.4.6). Catalysed by nucleoside-diphosphate kinase: ndk.

## Pyrimidine deoxyribonucleotide biosynthesis, UDP => dTTP (module M00938, partly present)
Step 1: UDP <=> dUDP. Reaction R02018 (NAF01_16385, NAF01_18395, NAF01_16380), as in step 7 of module M00053.
Step 2: dUDP <=> dUTP. Reaction R02331 (ndk), as in step 8 of module M00053.
Step 3: dUTP => dUMP. Reaction R02100. No gene is listed for this step.
Step 4: dUMP => dTMP. dUMP + 5,10-Methylenetetrahydrofolate <=> Dihydrofolate + dTMP (R02101, EC 2.1.1.45). Catalysed by thymidylate synthase: NAF01_16945.
Step 5: dTMP => dTDP. ATP + dTMP <=> ADP + dTDP (R02094, EC 2.7.4.9). Catalysed by dTMP kinase: tmk (NAF01_00195).
Step 6: dTDP <=> dTTP. ATP + dTDP <=> ADP + dTTP (R02093, EC 2.7.4.6). Catalysed by nucleoside-diphosphate kinase: ndk.

## Adenine ribonucleotide degradation, AMP => Urate (module M00958, partly present)
Step 1: AMP => IMP. Reaction R00181. No gene is listed for this step.
Step 2: IMP => Inosine. IMP + H2O <=> Inosine + Orthophosphate (R01126, EC 3.1.3.5). Catalysed by 5'-nucleotidase: NAF01_02685; 2',3'-cyclic-nucleotide 2'-phosphodiesterase / 3'-nucleotidase / 5'-nucleotidase: NAF01_04870, NAF01_22975.
Step 3: From the substrate of step 1: AMP => Adenosine. AMP + H2O <=> Adenosine + Orthophosphate (R00183, EC 3.1.3.5). Catalysed by 5'-nucleotidase: NAF01_02685; 2',3'-cyclic-nucleotide 2'-phosphodiesterase / 3'-nucleotidase / 5'-nucleotidase: NAF01_04870, NAF01_22975.
Step 4: Adenosine => Inosine. Adenosine + H2O <=> Inosine + Ammonia (R01560, EC 3.5.4.4). Catalysed by adenosine deaminase: add (NAF01_09980); purine-nucleoside/S-methyl-5'-thioadenosine phosphorylase / adenosine deaminase: pgeF (NAF01_08780).
Step 5: Inosine <=> Hypoxanthine. Inosine + Orthophosphate <=> Hypoxanthine + alpha-D-Ribose 1-phosphate (R01863, EC 2.4.2.1). Catalysed by purine-nucleoside phosphorylase: NAF01_17940; purine-nucleoside phosphorylase: deoD (NAF01_16745); purine-nucleoside/S-methyl-5'-thioadenosine phosphorylase / adenosine deaminase: pgeF.
Step 6: Hypoxanthine => Xanthine. Hypoxanthine + NAD+ + H2O <=> Xanthine + NADH + H+ (R01768, EC 1.17.1.4). Catalysed by xanthine dehydrogenase molybdenum-binding subunit: NAF01_11030, NAF01_14300.
Step 7: Xanthine => Urate. Xanthine + NAD+ + H2O <=> Urate + NADH + H+ (R02103, EC 1.17.1.4). Catalysed by xanthine dehydrogenase molybdenum-binding subunit: NAF01_11030, NAF01_14300.

## Guanine ribonucleotide degradation, GMP => Urate (module M00959, partly present)
Step 1: GMP => Guanosine. GMP + H2O <=> Guanosine + Orthophosphate (R01227, EC 3.1.3.5). Catalysed by 5'-nucleotidase: NAF01_02685; 2',3'-cyclic-nucleotide 2'-phosphodiesterase / 3'-nucleotidase / 5'-nucleotidase: NAF01_04870, NAF01_22975.
Step 2: Guanosine <=> Guanine. Guanosine + Orthophosphate <=> Guanine + alpha-D-Ribose 1-phosphate (R02147, EC 2.4.2.1). Catalysed by purine-nucleoside phosphorylase: NAF01_17940; purine-nucleoside phosphorylase: deoD; purine-nucleoside/S-methyl-5'-thioadenosine phosphorylase / adenosine deaminase: pgeF.
Step 3: Guanine => Xanthine. Guanine + H2O <=> Xanthine + Ammonia (R01676, EC 3.5.4.3). Catalysed by guanine deaminase: NAF01_15105, guaD (NAF01_24550).
Step 4: Xanthine => Urate. Reaction R02103 (NAF01_11030, NAF01_14300), as in step 7 of module M00958.

## Further reactions
Adenine <=> AMP. AMP + Diphosphate <=> Adenine + 5-Phospho-alpha-D-ribose 1-diphosphate (R00190, EC 2.4.2.7). Catalysed by adenine phosphoribosyltransferase: NAF01_19235.
Adenine => Hypoxanthine. Adenine + H2O <=> Hypoxanthine + Ammonia (R01244, EC 3.5.4.2). Catalysed by adenine deaminase: NAF01_01850, ade (NAF01_11010), NAF01_11110.
Hypoxanthine => IMP. IMP + Diphosphate <=> Hypoxanthine + 5-Phospho-alpha-D-ribose 1-diphosphate (R01132, EC 2.4.2.8). Catalysed by hypoxanthine phosphoribosyltransferase: hpt (NAF01_00405).
GMP => IMP. IMP + Ammonia + NADP+ <=> GMP + NADPH + H+ (R01134, EC 1.7.1.7). Catalysed by GMP reductase: guaC (NAF01_10070), guaC (NAF01_14005).
Deoxyguanosine => dGMP. ATP + Deoxyguanosine <=> ADP + dGMP (R01967, EC 2.7.1.113). Catalysed by deoxyguanosine kinase: NAF01_00110.
dGMP => Deoxyguanosine. dGMP + H2O <=> Deoxyguanosine + Orthophosphate (R01968, EC 3.1.3.5). Catalysed by 5'-nucleotidase: NAF01_02685; 2',3'-cyclic-nucleotide 2'-phosphodiesterase / 3'-nucleotidase / 5'-nucleotidase: NAF01_04870, NAF01_22975.
Deoxyguanosine <=> Guanine. Deoxyguanosine + Orthophosphate <=> Guanine + 2-Deoxy-D-ribose 1-phosphate (R01969, EC 2.4.2.1). Catalysed by purine-nucleoside phosphorylase: NAF01_17940; purine-nucleoside phosphorylase: deoD.
Guanine => GMP. GMP + Diphosphate <=> Guanine + 5-Phospho-alpha-D-ribose 1-diphosphate (R01229, EC 2.4.2.22, 2.4.2.8). Catalysed by hypoxanthine phosphoribosyltransferase: hpt; xanthine phosphoribosyltransferase: NAF01_17205.
dGMP <=> dGDP. ATP + dGMP <=> ADP + dGDP (R02090, EC 2.7.4.8). Catalysed by guanylate kinase: gmk.
Cytosine => Uracil. Cytosine + H2O <=> Uracil + Ammonia (R00974, EC 3.5.4.1). Catalysed by cytosine/creatinine deaminase: NAF01_23320.
Uracil => UMP. UMP + Diphosphate <=> Uracil + 5-Phospho-alpha-D-ribose 1-diphosphate (R00966, EC 2.4.2.9). Catalysed by uracil phosphoribosyltransferase: upp (NAF01_23855); pyrimidine operon attenuation protein / uracil phosphoribosyltransferase: pyrR (NAF01_08830).
UMP => Uridine. UMP + H2O <=> Uridine + Orthophosphate (R00963, EC 3.1.3.5). Catalysed by 5'-nucleotidase: NAF01_02685; 2',3'-cyclic-nucleotide 2'-phosphodiesterase / 3'-nucleotidase / 5'-nucleotidase: NAF01_04870, NAF01_22975.
Uridine => UMP. ATP + Uridine <=> ADP + UMP (R00964, EC 2.7.1.48). Catalysed by uridine kinase: udk (NAF01_19070).
Uridine => UMP. GTP + Uridine <=> GDP + UMP (R00968, EC 2.7.1.48). Catalysed by uridine kinase: udk.
Uridine <=> Uracil. Uridine + Orthophosphate <=> Uracil + alpha-D-Ribose 1-phosphate (R01876, EC 2.4.2.2). Catalysed by pyrimidine-nucleoside phosphorylase: NAF01_17935.
CMP => Cytidine. CMP + H2O <=> Cytidine + Orthophosphate (R00511, EC 3.1.3.5). Catalysed by 5'-nucleotidase: NAF01_02685; 2',3'-cyclic-nucleotide 2'-phosphodiesterase / 3'-nucleotidase / 5'-nucleotidase: NAF01_04870, NAF01_22975.
Cytidine => CMP. ATP + Cytidine <=> ADP + CMP (R00513, EC 2.7.1.48). Catalysed by uridine kinase: udk.
CMP <=> CDP. ATP + CMP <=> ADP + CDP (R00512, EC 2.7.4.25). Catalysed by CMP/dCMP kinase: cmk (NAF01_17660).
Cytidine => CMP. GTP + Cytidine <=> GDP + CMP (R00517, EC 2.7.1.48). Catalysed by uridine kinase: udk.
Cytidine => Uridine. Cytidine + H2O <=> Uridine + Ammonia (R01878, EC 3.5.4.5). Catalysed by cytidine deaminase: NAF01_03290, NAF01_18795.
Cytidine <=> Cytosine. Cytidine + Orthophosphate <=> Cytosine + alpha-D-Ribose 1-phosphate (R02296, EC 2.4.2.2). Catalysed by pyrimidine-nucleoside phosphorylase: NAF01_17935.
dCMP => dUMP. dCMP + H2O <=> dUMP + Ammonia (R01663, EC 3.5.4.12). Catalysed by dCMP deaminase: NAF01_18945.
dUMP => dUDP. ATP + dUMP <=> ADP + dUDP (R02098, EC 2.7.4.9). Catalysed by dTMP kinase: tmk.
dUMP => Deoxyuridine. dUMP + H2O <=> Deoxyuridine + Orthophosphate (R02102, EC 3.1.3.5). Catalysed by 5'-nucleotidase: NAF01_02685; 2',3'-cyclic-nucleotide 2'-phosphodiesterase / 3'-nucleotidase / 5'-nucleotidase: NAF01_04870, NAF01_22975.
Deoxyuridine => dUMP. ATP + Deoxyuridine <=> ADP + dUMP (R02099, EC 2.7.1.21). Catalysed by thymidine kinase: NAF01_23940.
dCMP => Deoxycytidine. dCMP + H2O <=> Deoxycytidine + Orthophosphate (R01664, EC 3.1.3.5). Catalysed by 5'-nucleotidase: NAF01_02685; 2',3'-cyclic-nucleotide 2'-phosphodiesterase / 3'-nucleotidase / 5'-nucleotidase: NAF01_04870, NAF01_22975.
Deoxycytidine => dCMP. ATP + Deoxycytidine <=> ADP + dCMP (R01666, EC 2.7.1.74). Catalysed by deoxyadenosine/deoxycytidine kinase: NAF01_00105.
dCMP <=> dCDP. ATP + dCMP <=> ADP + dCDP (R01665, EC 2.7.4.25). Catalysed by CMP/dCMP kinase: cmk.
Deoxycytidine => Deoxyuridine. Deoxycytidine + H2O <=> Deoxyuridine + Ammonia (R02485, EC 3.5.4.5). Catalysed by cytidine deaminase: NAF01_03290, NAF01_18795.
dTMP => Thymidine. dTMP + H2O <=> Thymidine + Orthophosphate (R01569, EC 3.1.3.5). Catalysed by 5'-nucleotidase: NAF01_02685; 2',3'-cyclic-nucleotide 2'-phosphodiesterase / 3'-nucleotidase / 5'-nucleotidase: NAF01_04870, NAF01_22975.
Thymidine => dTMP. ATP + Thymidine <=> ADP + dTMP (R01567, EC 2.7.1.21). Catalysed by thymidine kinase: NAF01_23940.
Thymidine <=> Thymine. Thymidine + Orthophosphate <=> Thymine + 2-Deoxy-D-ribose 1-phosphate (R01570, EC 2.4.2.2). Catalysed by pyrimidine-nucleoside phosphorylase: NAF01_17935.
dTTP => dTMP. dTTP + H2O <=> dTMP + Diphosphate (R11323, EC 3.6.1.-). Catalysed by nucleoside triphosphate pyrophosphatase: NAF01_19480.
Inosine => Hypoxanthine. Inosine + H2O <=> Hypoxanthine + D-Ribose (R01770, EC 3.2.2.1). Catalysed by purine nucleosidase: NAF01_03285, NAF01_16490, NAF01_16900.
Adenosine => Adenine. Adenosine + H2O <=> Adenine + D-Ribose (R01245, EC 3.2.2.1). Catalysed by purine nucleosidase: NAF01_03285, NAF01_16490, NAF01_16900.
Adenosine <=> Adenine. Adenosine + Orthophosphate <=> Adenine + alpha-D-Ribose 1-phosphate (R01561, EC 2.4.2.1). Catalysed by purine-nucleoside phosphorylase: NAF01_17940; purine-nucleoside phosphorylase: deoD; purine-nucleoside/S-methyl-5'-thioadenosine phosphorylase / adenosine deaminase: pgeF.
Xanthine => Xanthosine 5'-phosphate. Xanthosine 5'-phosphate + Diphosphate <=> Xanthine + 5-Phospho-alpha-D-ribose 1-diphosphate (R02142, EC 2.4.2.22, 2.4.2.8). Catalysed by hypoxanthine phosphoribosyltransferase: hpt; xanthine phosphoribosyltransferase: NAF01_17205.
Xanthosine 5'-phosphate => Xanthosine. Xanthosine 5'-phosphate + H2O <=> Xanthosine + Orthophosphate (R02719, EC 3.1.3.5). Catalysed by 5'-nucleotidase: NAF01_02685; 2',3'-cyclic-nucleotide 2'-phosphodiesterase / 3'-nucleotidase / 5'-nucleotidase: NAF01_04870, NAF01_22975.
Xanthosine => Xanthine. Xanthosine + H2O <=> Xanthine + D-Ribose (R02143, EC 3.2.2.1). Catalysed by purine nucleosidase: NAF01_03285, NAF01_16490, NAF01_16900.
Xanthosine <=> Xanthine. Xanthosine + Orthophosphate <=> Xanthine + alpha-D-Ribose 1-phosphate (R02297, EC 2.4.2.1). Catalysed by purine-nucleoside phosphorylase: NAF01_17940; purine-nucleoside phosphorylase: deoD.
UTP => UMP. UTP + H2O <=> UMP + Diphosphate (R00662, EC 3.6.1.-). Catalysed by nucleoside triphosphate pyrophosphatase: NAF01_19480.
CTP => CMP. CTP + H2O <=> CMP + Diphosphate (R00515, EC 3.6.1.-). Catalysed by nucleoside triphosphate pyrophosphatase: NAF01_19480.
Guanosine => Guanine. Guanosine + H2O <=> Guanine + D-Ribose (R01677, EC 3.2.2.1). Catalysed by purine nucleosidase: NAF01_03285, NAF01_16490, NAF01_16900.
XTP => Xanthosine 5'-phosphate. XTP + H2O <=> Xanthosine 5'-phosphate + Diphosphate (R02720, EC 3.6.1.66). Catalysed by XTP/dITP diphosphohydrolase: NAF01_19650.
dIDP <=> dITP. ATP + dIDP <=> ADP + dITP (R03530, EC 2.7.4.6). Catalysed by nucleoside-diphosphate kinase: ndk.
dITP => 2'-Deoxyinosine 5'-phosphate. dITP + H2O <=> 2'-Deoxyinosine 5'-phosphate + Diphosphate (R03531, EC 3.6.1.66). Catalysed by XTP/dITP diphosphohydrolase: NAF01_19650.
2'-Deoxyinosine 5'-phosphate => Deoxyinosine. 2'-Deoxyinosine 5'-phosphate + H2O <=> Deoxyinosine + Orthophosphate (R12958, EC 3.1.3.5). Catalysed by 5'-nucleotidase: NAF01_02685; 2',3'-cyclic-nucleotide 2'-phosphodiesterase / 3'-nucleotidase / 5'-nucleotidase: NAF01_04870, NAF01_22975.
Deoxyinosine <=> Hypoxanthine. Deoxyinosine + Orthophosphate <=> Hypoxanthine + 2-Deoxy-D-ribose 1-phosphate (R02748, EC 2.4.2.1). Catalysed by purine-nucleoside phosphorylase: NAF01_17940; purine-nucleoside phosphorylase: deoD.
XTP => XDP. XTP + H2O <=> XDP + Orthophosphate (R12589, EC 3.6.1.73). Catalysed by inosine/xanthosine triphosphatase: NAF01_20300.
ITP => IDP. ITP + H2O <=> IDP + Orthophosphate (R00719, EC 3.6.1.73). Catalysed by inosine/xanthosine triphosphatase: NAF01_20300.
IDP <=> ITP. ATP + IDP <=> ADP + ITP (R00722, EC 2.7.4.6). Catalysed by nucleoside-diphosphate kinase: ndk.
dAMP <=> dADP. ATP + dAMP <=> ADP + dADP (R01547, EC 2.7.4.3). Catalysed by adenylate kinase: NAF01_00805.
dAMP => Deoxyadenosine. dAMP + H2O <=> Deoxyadenosine + Orthophosphate (R02088, EC 3.1.3.5). Catalysed by 5'-nucleotidase: NAF01_02685; 2',3'-cyclic-nucleotide 2'-phosphodiesterase / 3'-nucleotidase / 5'-nucleotidase: NAF01_04870, NAF01_22975.
Deoxyadenosine => dAMP. ATP + Deoxyadenosine <=> ADP + dAMP (R02089, EC 2.7.1.76). Catalysed by deoxyadenosine/deoxycytidine kinase: NAF01_00105.
Deoxyadenosine => Deoxyinosine. Deoxyadenosine + H2O <=> Deoxyinosine + Ammonia (R02556, EC 3.5.4.4). Catalysed by adenosine deaminase: add.
Deoxyadenosine <=> Adenine. Deoxyadenosine + Orthophosphate <=> Adenine + 2-Deoxy-D-ribose 1-phosphate (R02557, EC 2.4.2.1). Catalysed by purine-nucleoside phosphorylase: NAF01_17940; purine-nucleoside phosphorylase: deoD.

## Modules complete in this genome
Adenine ribonucleotide biosynthesis, IMP => ADP,ATP (M00049)
Guanine ribonucleotide biosynthesis, IMP => GDP,GTP (M00050)
Pyrimidine ribonucleotide biosynthesis, UMP => UDP/UTP,CDP/CTP (M00052)
Deoxyribonucleotide biosynthesis, ADP/GDP/CDP/UDP => dATP/dGTP/dCTP/dUTP (M00053)
